GCA_014931415.1 (dienerlab/2026_strain_course), a genome-scale metabolic model of an organism or community that the file does not name: subsystems with one or two reactions (part 1 of 3)

PPI-HYD
1. diphosphate phosphohydrolase, EC 3.6.1.1
   H2O + PPi => 2 Phosphate + H+  (cytosol)
   Genes: CP063121_1_643 or CP063121_1_79
2. Triphosphate phosphohydrolase, EC 3.6.1.1
   H2O + Triphosphate => PPi + Phosphate + H+  (cytosol)
   Genes: CP063121_1_643 or CP063121_1_79

glycolate and glyoxylate degradation I
1. glyoxylate carboxy-lyase (dimerizing; tartronate-semialdehyde-forming), EC 4.1.1.47
   H+ + 2 Glyoxalate => CO2 + Tartronate semialdehyde  (cytosol)
   Genes: CP063121_1_1613 or CP063121_1_533
2. ATP:(R)-glycerate 2-phosphotransferase, EC 2.7.1.165
   ATP + Glycerate => H+ + ADP + 2-Phospho-D-glycerate  (cytosol)
   Genes: CP063121_1_255

pyruvate fermentation to ethanol II
1. pyruvate:thiamin diphosphate acetaldehydetransferase (decarboxylating), EC 2.2.1.6
   H+ + Pyruvate + TPP => CO2 + 2-Hydroxyethyl-ThPP  (cytosol)
   Genes: CP063121_1_1612 and (CP063121_1_1613 or CP063121_1_533)

pyruvate fermentation to acetoin III
1. pyruvate:thiamin diphosphate acetaldehydetransferase (decarboxylating), EC 2.2.1.6
   H+ + Pyruvate + TPP => CO2 + 2-Hydroxyethyl-ThPP  (cytosol)
   Genes: CP063121_1_1612 and (CP063121_1_1613 or CP063121_1_533)

dipyrromethane cofactor biosynthesis
1. porphobilinogen:(4-[2-carboxyethyl]-3-[carboxymethyl]pyrrol-2-yl)methyltransferase (hydrolysing), EC 2.5.1.61
   H2O + 4 Porphobilinogen => 4 NH3 + Hydroxymethylbilane  (cytosol)
   Genes: CP063121_1_598

NA-F0F1ATPSYN
1. ATP phosphohydrolase (protein-secreting), EC 7.1.2.2
   H2O + ATP => Phosphate + H+ + ADP  (cytosol)
   Genes: CP063121_1_525 or CP063121_1_1229 or CP063121_1_1608 or CP063121_1_1610 or CP063121_1_1646 or CP063121_1_1730 or CP063121_1_581
2. Na+ F1FO ATP synthase, EC 7.2.2.1
   Phosphate [cytosol] + H+ [cytosol] + ADP [cytosol] + 4 Na+ [extracellular space] => H2O [cytosol] + ATP [cytosol] + 4 Na+ [cytosol]
   Genes: CP063121_1_525

PI-ABC-TRANS
1. ATP phosphohydrolase (protein-secreting), EC 7.1.2.2
   H2O + ATP => Phosphate + H+ + ADP  (cytosol)
   Genes: CP063121_1_525 or CP063121_1_1229 or CP063121_1_1608 or CP063121_1_1610 or CP063121_1_1646 or CP063121_1_1730 or CP063121_1_581
2. phosphate-transporting ATPase, EC 3.6.3.27, 3.A.1.7.-, 7.3.2.1
   H2O [cytosol] + ATP [cytosol] + Phosphate [extracellular space] => 2 Phosphate [cytosol] + H+ [cytosol] + ADP [cytosol]
   Genes: CP063121_1_1816

arsenate detoxification III (mycothiol)
1. ATP phosphohydrolase (protein-secreting), EC 7.1.2.2
   H2O + ATP => Phosphate + H+ + ADP  (cytosol)
   Genes: CP063121_1_525 or CP063121_1_1229 or CP063121_1_1608 or CP063121_1_1610 or CP063121_1_1646 or CP063121_1_1730 or CP063121_1_581

poly(ribitol phosphate) wall teichoic acid biosynthesis I (B. subtilis)
1. ATP phosphohydrolase (protein-secreting), EC 7.1.2.2
   H2O + ATP => Phosphate + H+ + ADP  (cytosol)
   Genes: CP063121_1_525 or CP063121_1_1229 or CP063121_1_1608 or CP063121_1_1610 or CP063121_1_1646 or CP063121_1_1730 or CP063121_1_581
2. UDP-N-acetyl-D-glucosamine:undecaprenyl-phosphate N-acetyl-D-glucosamine phosphotransferase, EC 2.7.8.33
   UDP-N-acetylglucosamine + Undecaprenylphosphate <=> UMP + Undecaprenyl diphospho N-acetyl-glucosamine  (cytosol)
   Genes: CP063121_1_1364

poly(ribitol phosphate) wall teichoic acid biosynthesis II (S. aureus)
1. ATP phosphohydrolase (protein-secreting), EC 7.1.2.2
   H2O + ATP => Phosphate + H+ + ADP  (cytosol)
   Genes: CP063121_1_525 or CP063121_1_1229 or CP063121_1_1608 or CP063121_1_1610 or CP063121_1_1646 or CP063121_1_1730 or CP063121_1_581
2. UDP-N-acetyl-D-glucosamine:undecaprenyl-phosphate N-acetyl-D-glucosamine phosphotransferase, EC 2.7.8.33
   UDP-N-acetylglucosamine + Undecaprenylphosphate <=> UMP + Undecaprenyl diphospho N-acetyl-glucosamine  (cytosol)
   Genes: CP063121_1_1364

poly(3-O-beta-D-glucopyranosyl-N-acetylgalactosamine 1-phosphate) wall teichoic acid biosynthesis
1. ATP phosphohydrolase (protein-secreting), EC 7.1.2.2
   H2O + ATP => Phosphate + H+ + ADP  (cytosol)
   Genes: CP063121_1_525 or CP063121_1_1229 or CP063121_1_1608 or CP063121_1_1610 or CP063121_1_1646 or CP063121_1_1730 or CP063121_1_581
2. UDP-N-acetyl-D-glucosamine:undecaprenyl-phosphate N-acetyl-D-glucosamine phosphotransferase, EC 2.7.8.33
   UDP-N-acetylglucosamine + Undecaprenylphosphate <=> UMP + Undecaprenyl diphospho N-acetyl-glucosamine  (cytosol)
   Genes: CP063121_1_1364

arsenate detoxification II
1. ATP phosphohydrolase (protein-secreting), EC 7.1.2.2
   H2O + ATP => Phosphate + H+ + ADP  (cytosol)
   Genes: CP063121_1_525 or CP063121_1_1229 or CP063121_1_1608 or CP063121_1_1610 or CP063121_1_1646 or CP063121_1_1730 or CP063121_1_581

molybdenum cofactor biosynthesis
1. ATP phosphohydrolase (protein-secreting), EC 7.1.2.2
   H2O + ATP => Phosphate + H+ + ADP  (cytosol)
   Genes: CP063121_1_525 or CP063121_1_1229 or CP063121_1_1608 or CP063121_1_1610 or CP063121_1_1646 or CP063121_1_1730 or CP063121_1_581
2. ATP phosphohydrolase (molybdate-importing), EC 7.3.2.5
   H2O [cytosol] + ATP [cytosol] + Molybdate [extracellular space] => Phosphate [cytosol] + H+ [cytosol] + ADP [cytosol] + Molybdate [cytosol]
   Genes: CP063121_1_1765 or CP063121_1_1767

roxarsone degradation I
1. ATP phosphohydrolase (protein-secreting), EC 7.1.2.2
   H2O + ATP => Phosphate + H+ + ADP  (cytosol)
   Genes: CP063121_1_525 or CP063121_1_1229 or CP063121_1_1608 or CP063121_1_1610 or CP063121_1_1646 or CP063121_1_1730 or CP063121_1_581

arsenate detoxification I
1. ATP phosphohydrolase (protein-secreting), EC 7.1.2.2
   H2O + ATP => Phosphate + H+ + ADP  (cytosol)
   Genes: CP063121_1_525 or CP063121_1_1229 or CP063121_1_1608 or CP063121_1_1610 or CP063121_1_1646 or CP063121_1_1730 or CP063121_1_581
2. phosphate-transporting ATPase, EC 3.6.3.27, 3.A.1.7.-, 7.3.2.1
   H2O [cytosol] + ATP [cytosol] + Phosphate [extracellular space] => 2 Phosphate [cytosol] + H+ [cytosol] + ADP [cytosol]
   Genes: CP063121_1_1816

PWY-8421
1. ATP phosphohydrolase (protein-secreting), EC 7.1.2.2
   H2O + ATP => Phosphate + H+ + ADP  (cytosol)
   Genes: CP063121_1_525 or CP063121_1_1229 or CP063121_1_1608 or CP063121_1_1610 or CP063121_1_1646 or CP063121_1_1730 or CP063121_1_581

PWY-8422
1. ATP phosphohydrolase (protein-secreting), EC 7.1.2.2
   H2O + ATP => Phosphate + H+ + ADP  (cytosol)
   Genes: CP063121_1_525 or CP063121_1_1229 or CP063121_1_1608 or CP063121_1_1610 or CP063121_1_1646 or CP063121_1_1730 or CP063121_1_581

PWY-8423
1. ATP phosphohydrolase (protein-secreting), EC 7.1.2.2
   H2O + ATP => Phosphate + H+ + ADP  (cytosol)
   Genes: CP063121_1_525 or CP063121_1_1229 or CP063121_1_1608 or CP063121_1_1610 or CP063121_1_1646 or CP063121_1_1730 or CP063121_1_581

PWY2B4Q-9
1. ATP phosphohydrolase (protein-secreting), EC 7.1.2.2
   H2O + ATP => Phosphate + H+ + ADP  (cytosol)
   Genes: CP063121_1_525 or CP063121_1_1229 or CP063121_1_1608 or CP063121_1_1610 or CP063121_1_1646 or CP063121_1_1730 or CP063121_1_581

poly(glycerol phosphate) wall teichoic acid biosynthesis
1. ATP phosphohydrolase (protein-secreting), EC 7.1.2.2
   H2O + ATP => Phosphate + H+ + ADP  (cytosol)
   Genes: CP063121_1_525 or CP063121_1_1229 or CP063121_1_1608 or CP063121_1_1610 or CP063121_1_1646 or CP063121_1_1730 or CP063121_1_581
2. UDP-N-acetyl-D-glucosamine:undecaprenyl-phosphate N-acetyl-D-glucosamine phosphotransferase, EC 2.7.8.33
   UDP-N-acetylglucosamine + Undecaprenylphosphate <=> UMP + Undecaprenyl diphospho N-acetyl-glucosamine  (cytosol)
   Genes: CP063121_1_1364

glutathione-peroxide redox reactions
1. glutathione:NAD+ oxidoreductase, EC 1.8.1.7
   NAD + 2 GSH <=> H+ + NADH + Oxidized glutathione  (cytosol)
   Genes: CP063121_1_841
2. glutathione:NADP+ oxidoreductase, EC 1.8.1.7
   2 GSH + NADP <=> H+ + Oxidized glutathione + NADPH  (cytosol)
   Genes: CP063121_1_841

cyanate degradation
1. carbonate hydro-lyase (carbon-dioxide-forming), EC 4.2.1.1
   H+ + H2CO3 <=> H2O + CO2  (cytosol)
   Genes: CP063121_1_1388

H2CO3-ANHYDRASE
1. carbonate hydro-lyase (carbon-dioxide-forming), EC 4.2.1.1
   H+ + H2CO3 <=> H2O + CO2  (cytosol)
   Genes: CP063121_1_1388

CO2 fixation into oxaloacetate (anaplerotic)
1. carbonate hydro-lyase (carbon-dioxide-forming), EC 4.2.1.1
   H+ + H2CO3 <=> H2O + CO2  (cytosol)
   Genes: CP063121_1_1388
2. phosphate:oxaloacetate carboxy-lyase (adding phosphate;phosphoenolpyruvate-forming), EC 4.1.1.31
   H2O + CO2 + Phosphoenolpyruvate => Phosphate + H+ + Oxaloacetate  (cytosol)
   Genes: CP063121_1_1336

NAD biosynthesis III (from nicotinamide)
1. ATP:nicotinamide-nucleotide adenylyltransferase, EC 2.7.7.1
   ATP + Nicotinamide ribonucleotide <=> PPi + NAD  (cytosol)
   Genes: CP063121_1_627
2. ATP:nicotinamide-nucleotide adenylyltransferase, EC 2.7.7.1
   ATP + Nicotinate ribonucleotide <=> PPi + Deamido-NAD  (cytosol)
   Genes: CP063121_1_627

NAD biosynthesis from 2-amino-3-carboxymuconate semialdehyde
1. ATP:nicotinamide-nucleotide adenylyltransferase, EC 2.7.7.1
   ATP + Nicotinamide ribonucleotide <=> PPi + NAD  (cytosol)
   Genes: CP063121_1_627
2. ATP:nicotinamide-nucleotide adenylyltransferase, EC 2.7.7.1
   ATP + Nicotinate ribonucleotide <=> PPi + Deamido-NAD  (cytosol)
   Genes: CP063121_1_627

NAD de novo biosynthesis IV (anaerobic)
1. ATP:nicotinamide-nucleotide adenylyltransferase, EC 2.7.7.1
   ATP + Nicotinamide ribonucleotide <=> PPi + NAD  (cytosol)
   Genes: CP063121_1_627
2. ATP:nicotinamide-nucleotide adenylyltransferase, EC 2.7.7.1
   ATP + Nicotinate ribonucleotide <=> PPi + Deamido-NAD  (cytosol)
   Genes: CP063121_1_627

NAD de novo biosynthesis III
1. ATP:nicotinamide-nucleotide adenylyltransferase, EC 2.7.7.1
   ATP + Nicotinamide ribonucleotide <=> PPi + NAD  (cytosol)
   Genes: CP063121_1_627
2. ATP:nicotinamide-nucleotide adenylyltransferase, EC 2.7.7.1
   ATP + Nicotinate ribonucleotide <=> PPi + Deamido-NAD  (cytosol)
   Genes: CP063121_1_627

flavin biosynthesis IV (mammalian)
1. ATP:riboflavin 5'-phosphotransferase, EC 2.7.1.26
   Riboflavin + ATP => H+ + ADP + FMN  (cytosol)
   Genes: CP063121_1_305
2. ATP:FMN adenylyltransferase, EC 2.7.7.2
   ATP + FMN <=> PPi + FAD  (cytosol)
   Genes: CP063121_1_305

L-methionine degradation I (to L-homocysteine)
1. ATP:L-methionine S-adenosyltransferase, EC 2.5.1.6
   H2O + ATP + L-Methionine => PPi + Phosphate + H+ + S-Adenosyl-L-methionine  (cytosol)
   Genes: CP063121_1_1143
2. ATP:L-selenomethione S-adenosyltransferase, EC 2.5.1.6
   H2O + ATP + Selenomethionine => PPi + Phosphate + H+ + Se-Adenosylselenomethionine  (cytosol)
   Genes: CP063121_1_1143

S-adenosyl-L-methionine biosynthesis
1. ATP:L-methionine S-adenosyltransferase, EC 2.5.1.6
   H2O + ATP + L-Methionine => PPi + Phosphate + H+ + S-Adenosyl-L-methionine  (cytosol)
   Genes: CP063121_1_1143
2. ATP:L-selenomethione S-adenosyltransferase, EC 2.5.1.6
   H2O + ATP + Selenomethionine => PPi + Phosphate + H+ + Se-Adenosylselenomethionine  (cytosol)
   Genes: CP063121_1_1143

adenine and adenosine salvage VI
1. ATP:adenosine 5'-phosphotransferase, EC 2.7.1.74
   ATP + Adenosine => H+ + ADP + AMP  (cytosol)

reductive monocarboxylic acid cycle
1. Acetyl-CoA:formate C-acetyltransferase, EC 2.3.1.54
   Pyruvate + CoA => Acetyl-CoA + Formate  (cytosol)
   Genes: CP063121_1_273
2. propanoyl-CoA:formate C-propanoyltransferase, EC 2.3.1.54
   CoA + 2-Oxobutyrate => Formate + Propionyl-CoA  (cytosol)
   Genes: CP063121_1_273

L-carnitine degradation III
1. (S)-malate:NAD+ oxidoreductase (decarboxylating), EC 1.1.1.38
   NAD + L-Malate => CO2 + Pyruvate + NADH  (cytosol)
   Genes: CP063121_1_1258
2. oxaloacetate carboxy-lyase (pyruvate-forming), EC 4.1.1.112
   H+ + Oxaloacetate => CO2 + Pyruvate  (cytosol)
   Genes: CP063121_1_1258 or CP063121_1_1682 or CP063121_1_1683

L-malate degradation II
1. (S)-malate:NAD+ oxidoreductase (decarboxylating), EC 1.1.1.38
   NAD + L-Malate => CO2 + Pyruvate + NADH  (cytosol)
   Genes: CP063121_1_1258
2. oxaloacetate carboxy-lyase (pyruvate-forming), EC 4.1.1.112
   H+ + Oxaloacetate => CO2 + Pyruvate  (cytosol)
   Genes: CP063121_1_1258 or CP063121_1_1682 or CP063121_1_1683

gentisate degradation II
1. (R)-Malate:NAD+ oxidoreductase (decarboxylating), EC 1.1.1.83
   NAD + D-Malate => CO2 + Pyruvate + NADH  (cytosol)
   Genes: CP063121_1_865
2. (R)-Malate hydro-lyase, EC 4.2.1.31
   D-Malate <=> H2O + Maleate  (cytosol)
   Genes: CP063121_1_862

D-malate degradation
1. (R)-Malate:NAD+ oxidoreductase (decarboxylating), EC 1.1.1.83
   NAD + D-Malate => CO2 + Pyruvate + NADH  (cytosol)
   Genes: CP063121_1_865

L-serine degradation
1. L-serine ammonia-lyase, EC 4.3.1.19
   L-Serine => Pyruvate + NH3  (cytosol)
   Genes: CP063121_1_529
2. 2-iminopropanoate deaminase, EC 3.5.99.10
   H2O + 2-iminiopropanoate => Pyruvate + NH3  (cytosol)

ethanol degradation I
1. acetaldehyde:NAD+ oxidoreductase (CoA-acetylating), EC 1.2.1.10
   NAD + CoA + Acetaldehyde <=> H+ + NADH + Acetyl-CoA  (cytosol)
2. butanal:NAD+ oxidoreductase (CoA-acylating), EC 1.2.1.10
   NAD + CoA + Butanal <=> H+ + NADH + Butyryl-CoA  (cytosol)

2-aminoethylphosphonate degradation I
1. acetaldehyde:NAD+ oxidoreductase (CoA-acetylating), EC 1.2.1.10
   NAD + CoA + Acetaldehyde <=> H+ + NADH + Acetyl-CoA  (cytosol)
2. butanal:NAD+ oxidoreductase (CoA-acylating), EC 1.2.1.10
   NAD + CoA + Butanal <=> H+ + NADH + Butyryl-CoA  (cytosol)

2-hydroxypenta-2,4-dienoate degradation
1. acetaldehyde:NAD+ oxidoreductase (CoA-acetylating), EC 1.2.1.10
   NAD + CoA + Acetaldehyde <=> H+ + NADH + Acetyl-CoA  (cytosol)
2. butanal:NAD+ oxidoreductase (CoA-acylating), EC 1.2.1.10
   NAD + CoA + Butanal <=> H+ + NADH + Butyryl-CoA  (cytosol)

pyruvate fermentation to ethanol III
1. acetaldehyde:NAD+ oxidoreductase (CoA-acetylating), EC 1.2.1.10
   NAD + CoA + Acetaldehyde <=> H+ + NADH + Acetyl-CoA  (cytosol)
2. butanal:NAD+ oxidoreductase (CoA-acylating), EC 1.2.1.10
   NAD + CoA + Butanal <=> H+ + NADH + Butyryl-CoA  (cytosol)

triethylamine degradation
1. acetaldehyde:NAD+ oxidoreductase (CoA-acetylating), EC 1.2.1.10
   NAD + CoA + Acetaldehyde <=> H+ + NADH + Acetyl-CoA  (cytosol)
2. butanal:NAD+ oxidoreductase (CoA-acylating), EC 1.2.1.10
   NAD + CoA + Butanal <=> H+ + NADH + Butyryl-CoA  (cytosol)

sulfoacetaldehyde degradation IV
1. acetaldehyde:NAD+ oxidoreductase (CoA-acetylating), EC 1.2.1.10
   NAD + CoA + Acetaldehyde <=> H+ + NADH + Acetyl-CoA  (cytosol)
2. butanal:NAD+ oxidoreductase (CoA-acylating), EC 1.2.1.10
   NAD + CoA + Butanal <=> H+ + NADH + Butyryl-CoA  (cytosol)

sulfoacetaldehyde degradation I
1. acetyl-CoA:phosphate acetyltransferase, EC 2.3.1.8
   Phosphate + Acetyl-CoA <=> CoA + Acetylphosphate  (cytosol)
   Genes: CP063121_1_1371
2. acetyl-phosphate:sulfite S-acetyltransferase (acyl-phosphate hydrolysing, 2-oxoethyl-forming), EC 2.3.3.15
   Phosphate + Sulfoacetaldehyde => Acetylphosphate + Sulfite  (cytosol)
   Genes: CP063121_1_1613

sulfolactate degradation II
1. acetyl-CoA:phosphate acetyltransferase, EC 2.3.1.8
   Phosphate + Acetyl-CoA <=> CoA + Acetylphosphate  (cytosol)
   Genes: CP063121_1_1371
2. acetyl-phosphate:sulfite S-acetyltransferase (acyl-phosphate hydrolysing, 2-oxoethyl-forming), EC 2.3.3.15
   Phosphate + Sulfoacetaldehyde => Acetylphosphate + Sulfite  (cytosol)
   Genes: CP063121_1_1613

L-alanine degradation II (to D-lactate)
1. L-Glutamate:NAD+ oxidoreductase (deaminating), EC 1.4.1.3
   H2O + NAD + L-Glutamate <=> H+ + NH3 + NADH + 2-Oxoglutarate  (cytosol)
   Genes: CP063121_1_147
2. L-Alanine:2-oxoglutarate aminotransferase, EC 2.6.1.2
   2-Oxoglutarate + L-Alanine <=> Pyruvate + L-Glutamate  (cytosol)
   Genes: CP063121_1_35

L-glutamate degradation I
1. L-Glutamate:NAD+ oxidoreductase (deaminating), EC 1.4.1.3
   H2O + NAD + L-Glutamate <=> H+ + NH3 + NADH + 2-Oxoglutarate  (cytosol)
   Genes: CP063121_1_147

L-glutamate biosynthesis II
1. L-Glutamate:NAD+ oxidoreductase (deaminating), EC 1.4.1.3
   H2O + NAD + L-Glutamate <=> H+ + NH3 + NADH + 2-Oxoglutarate  (cytosol)
   Genes: CP063121_1_147
2. L-Glutamate:NADP+ oxidoreductase (deaminating), EC 1.4.1.4
   H2O + NADP + L-Glutamate <=> H+ + NH3 + NADPH + 2-Oxoglutarate  (cytosol)
   Genes: CP063121_1_147 or CP063121_1_1796

4-aminobutanoate degradation V
1. L-Glutamate:NAD+ oxidoreductase (deaminating), EC 1.4.1.3
   H2O + NAD + L-Glutamate <=> H+ + NH3 + NADH + 2-Oxoglutarate  (cytosol)
   Genes: CP063121_1_147

L-glutamate degradation X
1. L-Glutamate:NAD+ oxidoreductase (deaminating), EC 1.4.1.3
   H2O + NAD + L-Glutamate <=> H+ + NH3 + NADH + 2-Oxoglutarate  (cytosol)
   Genes: CP063121_1_147
2. L-Glutamate:NADP+ oxidoreductase (deaminating), EC 1.4.1.4
   H2O + NADP + L-Glutamate <=> H+ + NH3 + NADPH + 2-Oxoglutarate  (cytosol)
   Genes: CP063121_1_147 or CP063121_1_1796

ethene biosynthesis IV (engineered)
1. L-Glutamate:NAD+ oxidoreductase (deaminating), EC 1.4.1.3
   H2O + NAD + L-Glutamate <=> H+ + NH3 + NADH + 2-Oxoglutarate  (cytosol)
   Genes: CP063121_1_147

L-glutamine degradation II
1. L-Glutamate:NADP+ oxidoreductase (deaminating), EC 1.4.1.4
   H2O + NADP + L-Glutamate <=> H+ + NH3 + NADPH + 2-Oxoglutarate  (cytosol)
   Genes: CP063121_1_147 or CP063121_1_1796

L-glutamate biosynthesis III
1. L-Glutamate:NADP+ oxidoreductase (deaminating), EC 1.4.1.4
   H2O + NADP + L-Glutamate <=> H+ + NH3 + NADPH + 2-Oxoglutarate  (cytosol)
   Genes: CP063121_1_147 or CP063121_1_1796

5-oxo-L-proline metabolism
1. 5-oxo-L-proline amidohydrolase (ATP-hydrolysing), EC 3.5.2.9
   2 H2O + ATP + 5-Oxoproline => Phosphate + H+ + ADP + L-Glutamate  (cytosol)
   Genes: CP063121_1_1266 or CP063121_1_1267 or CP063121_1_1268

L-alanine biosynthesis II
1. L-Alanine:2-oxoglutarate aminotransferase, EC 2.6.1.2
   2-Oxoglutarate + L-Alanine <=> Pyruvate + L-Glutamate  (cytosol)
   Genes: CP063121_1_35

PWY-8189
1. L-Alanine:2-oxoglutarate aminotransferase, EC 2.6.1.2
   2-Oxoglutarate + L-Alanine <=> Pyruvate + L-Glutamate  (cytosol)
   Genes: CP063121_1_35

L-ornithine biosynthesis I
1. Acetyl-CoA:L-glutamate N-acetyltransferase, EC 2.3.1.1
   Acetyl-CoA + L-Glutamate => H+ + CoA + N-Acetyl-L-glutamate  (cytosol)
   Genes: CP063121_1_141

oxalate degradation IV
1. oxalate:oxygen oxidoreductase, EC 1.2.3.4
   2 H+ + O2 + Oxalate => 2 CO2 + H2O2  (cytosol)
   Genes: CP063121_1_1761 or CP063121_1_527 or CP063121_1_884 or CP063121_1_996

superoxide radicals degradation
1. Superoxide:superoxide oxidoreductase, EC 1.15.1.1
   2 H+ + 2 O2- => O2 + H2O2  (cytosol)
   Genes: CP063121_1_1592 or CP063121_1_1839

glycine degradation (Stickland reaction)
1. ATP:acetate phosphotransferase, EC 2.7.2.1
   ATP + Acetate <=> ADP + Acetylphosphate  (cytosol)
   Genes: CP063121_1_1372 or CP063121_1_492
2. ATP:propanoate phosphotransferase, EC 2.7.2.15, 2.7.2.1
   ATP + Propionate <=> ADP + Propionyl phosphate  (cytosol)
   Genes: CP063121_1_1372 or CP063121_1_492

phosphonoacetate degradation
1. Phosphonoacetate phosphonohydrolase, EC 3.11.1.2
   H2O + Fosfonet => Phosphate + Acetate  (cytosol)
   Genes: CP063121_1_1123

glyoxylate cycle
1. (S)-malate:NAD+ oxidoreductase, EC 1.1.1.37
   NAD + L-Malate <=> H+ + NADH + Oxaloacetate  (cytosol)
   Genes: CP063121_1_1664
2. 3-(3,5-Diiodo-4-hydroxyphenyl)lactate:NAD+ oxidoreductase, EC 1.1.1.37
   NAD + 3-(3,5-Diiodo-4-hydroxyphenyl)lactate <=> H+ + NADH + 3,5-Diiodo-4-hydroxyphenylpyruvate  (cytosol)
   Genes: CP063121_1_1664

glycine biosynthesis III
1. L-Alanine:glyoxylate aminotransferase, EC 2.6.1.44
   Glyoxalate + L-Alanine => Pyruvate + Glycine  (cytosol)
   Genes: CP063121_1_991

adipate biosynthesis
1. Succinate:CoA ligase (ADP-forming), EC 6.2.1.5
   ATP + CoA + Succinate <=> Phosphate + ADP + Succinyl-CoA  (cytosol)
   Genes: CP063121_1_1543 and CP063121_1_1544
2. Itaconate:CoA ligase (ADP-forming), EC 6.2.1.5
   H+ + ATP + CoA + Itaconate <=> Phosphate + ADP + Itaconyl-CoA  (cytosol)
   Genes: CP063121_1_1543 and CP063121_1_1544

adipate degradation
1. Succinate:CoA ligase (ADP-forming), EC 6.2.1.5
   ATP + CoA + Succinate <=> Phosphate + ADP + Succinyl-CoA  (cytosol)
   Genes: CP063121_1_1543 and CP063121_1_1544
2. Itaconate:CoA ligase (ADP-forming), EC 6.2.1.5
   H+ + ATP + CoA + Itaconate <=> Phosphate + ADP + Itaconyl-CoA  (cytosol)
   Genes: CP063121_1_1543 and CP063121_1_1544

UDP-N-acetyl-D-galactosamine biosynthesis I
1. UDP-N-acetyl-D-glucosamine 4-epimerase, EC 5.1.3.2
   UDP-N-acetylglucosamine <=> UDP-N-acetyl-D-galactosamine  (cytosol)
   Genes: CP063121_1_76

teichuronic acid biosynthesis (B. subtilis 168)
1. UDP-N-acetyl-D-glucosamine 4-epimerase, EC 5.1.3.2
   UDP-N-acetylglucosamine <=> UDP-N-acetyl-D-galactosamine  (cytosol)
   Genes: CP063121_1_76

L-lysine degradation X
1. L-lysine carboxy-lyase (cadaverine-forming), EC 4.1.1.18
   H+ + L-Lysine => CO2 + Cadaverine  (cytosol)
   Genes: CP063121_1_539

desferrioxamine E biosynthesis
1. L-lysine carboxy-lyase (cadaverine-forming), EC 4.1.1.18
   H+ + L-Lysine => CO2 + Cadaverine  (cytosol)
   Genes: CP063121_1_539

desferrioxamine B biosynthesis
1. L-lysine carboxy-lyase (cadaverine-forming), EC 4.1.1.18
   H+ + L-Lysine => CO2 + Cadaverine  (cytosol)
   Genes: CP063121_1_539

bisucaberin biosynthesis
1. L-lysine carboxy-lyase (cadaverine-forming), EC 4.1.1.18
   H+ + L-Lysine => CO2 + Cadaverine  (cytosol)
   Genes: CP063121_1_539

aminopropylcadaverine biosynthesis
1. L-lysine carboxy-lyase (cadaverine-forming), EC 4.1.1.18
   H+ + L-Lysine => CO2 + Cadaverine  (cytosol)
   Genes: CP063121_1_539

PWY0-1601
1. L-lysine carboxy-lyase (cadaverine-forming), EC 4.1.1.18
   H+ + L-Lysine => CO2 + Cadaverine  (cytosol)
   Genes: CP063121_1_539

L-lysine degradation I
1. L-lysine carboxy-lyase (cadaverine-forming), EC 4.1.1.18
   H+ + L-Lysine => CO2 + Cadaverine  (cytosol)
   Genes: CP063121_1_539

ectoine biosynthesis
1. ATP:L-aspartate 4-phosphotransferase, EC 2.7.2.4
   ATP + L-Aspartate <=> ADP + 4-Phospho-L-aspartate  (cytosol)
   Genes: CP063121_1_1018 or CP063121_1_1604
2. L-Aspartate-4-semialdehyde:NADP+ oxidoreductase (phosphorylating), EC 1.2.1.11
   Phosphate + NADP + L-Aspartate4-semialdehyde <=> H+ + NADPH + 4-Phospho-L-aspartate  (cytosol)
   Genes: CP063121_1_508

spermidine biosynthesis II
1. ATP:L-aspartate 4-phosphotransferase, EC 2.7.2.4
   ATP + L-Aspartate <=> ADP + 4-Phospho-L-aspartate  (cytosol)
   Genes: CP063121_1_1018 or CP063121_1_1604
2. L-Aspartate-4-semialdehyde:NADP+ oxidoreductase (phosphorylating), EC 1.2.1.11
   Phosphate + NADP + L-Aspartate4-semialdehyde <=> H+ + NADPH + 4-Phospho-L-aspartate  (cytosol)
   Genes: CP063121_1_508

PWY-6559-2
1. ATP:L-aspartate 4-phosphotransferase, EC 2.7.2.4
   ATP + L-Aspartate <=> ADP + 4-Phospho-L-aspartate  (cytosol)
   Genes: CP063121_1_1018 or CP063121_1_1604
2. L-Aspartate-4-semialdehyde:NADP+ oxidoreductase (phosphorylating), EC 1.2.1.11
   Phosphate + NADP + L-Aspartate4-semialdehyde <=> H+ + NADPH + 4-Phospho-L-aspartate  (cytosol)
   Genes: CP063121_1_508

norspermidine biosynthesis
1. ATP:L-aspartate 4-phosphotransferase, EC 2.7.2.4
   ATP + L-Aspartate <=> ADP + 4-Phospho-L-aspartate  (cytosol)
   Genes: CP063121_1_1018 or CP063121_1_1604
2. L-Aspartate-4-semialdehyde:NADP+ oxidoreductase (phosphorylating), EC 1.2.1.11
   Phosphate + NADP + L-Aspartate4-semialdehyde <=> H+ + NADPH + 4-Phospho-L-aspartate  (cytosol)
   Genes: CP063121_1_508

grixazone biosynthesis
1. ATP:L-aspartate 4-phosphotransferase, EC 2.7.2.4
   ATP + L-Aspartate <=> ADP + 4-Phospho-L-aspartate  (cytosol)
   Genes: CP063121_1_1018 or CP063121_1_1604
2. L-Aspartate-4-semialdehyde:NADP+ oxidoreductase (phosphorylating), EC 1.2.1.11
   Phosphate + NADP + L-Aspartate4-semialdehyde <=> H+ + NADPH + 4-Phospho-L-aspartate  (cytosol)
   Genes: CP063121_1_508

L-methionine biosynthesis IV
1. ATP:L-aspartate 4-phosphotransferase, EC 2.7.2.4
   ATP + L-Aspartate <=> ADP + 4-Phospho-L-aspartate  (cytosol)
   Genes: CP063121_1_1018 or CP063121_1_1604
2. L-Aspartate-4-semialdehyde:NADP+ oxidoreductase (phosphorylating), EC 1.2.1.11
   Phosphate + NADP + L-Aspartate4-semialdehyde <=> H+ + NADPH + 4-Phospho-L-aspartate  (cytosol)
   Genes: CP063121_1_508

platensimycin biosynthesis
1. ATP:L-aspartate 4-phosphotransferase, EC 2.7.2.4
   ATP + L-Aspartate <=> ADP + 4-Phospho-L-aspartate  (cytosol)
   Genes: CP063121_1_1018 or CP063121_1_1604
2. L-Aspartate-4-semialdehyde:NADP+ oxidoreductase (phosphorylating), EC 1.2.1.11
   Phosphate + NADP + L-Aspartate4-semialdehyde <=> H+ + NADPH + 4-Phospho-L-aspartate  (cytosol)
   Genes: CP063121_1_508

cremeomycin biosynthesis
1. ATP:L-aspartate 4-phosphotransferase, EC 2.7.2.4
   ATP + L-Aspartate <=> ADP + 4-Phospho-L-aspartate  (cytosol)
   Genes: CP063121_1_1018 or CP063121_1_1604
2. L-Aspartate-4-semialdehyde:NADP+ oxidoreductase (phosphorylating), EC 1.2.1.11
   Phosphate + NADP + L-Aspartate4-semialdehyde <=> H+ + NADPH + 4-Phospho-L-aspartate  (cytosol)
   Genes: CP063121_1_508

L-asparagine biosynthesis I
1. L-Aspartate:ammonia ligase (AMP-forming), EC 6.3.1.1
   NH3 + ATP + L-Aspartate => PPi + 2 H+ + AMP + L-Asparagine  (cytosol)
   Genes: CP063121_1_664

L-asparagine biosynthesis II
1. L-Aspartate:ammonia ligase (AMP-forming), EC 6.3.1.1
   NH3 + ATP + L-Aspartate => PPi + 2 H+ + AMP + L-Asparagine  (cytosol)
   Genes: CP063121_1_664

PWY-8402
1. L-Asparagine amidohydrolase, EC 3.5.1.38, 3.5.1.1
   H2O + L-Asparagine => NH3 + L-Aspartate  (cytosol)
   Genes: CP063121_1_473

PWY-8419
1. L-Aspartate ammonia-lyase, EC 4.3.1.1
   L-Aspartate => NH3 + Fumarate  (cytosol)
   Genes: CP063121_1_1794 or CP063121_1_473 or CP063121_1_914

glutathione biosynthesis
1. L-Glutamate:L-cysteine gamma-ligase (ADP-forming), EC 6.3.2.2
   ATP + L-Glutamate + L-Cysteine => Phosphate + H+ + ADP + gamma-Glutamylcysteine  (cytosol)
   Genes: CP063121_1_1198
2. gamma-L-Glutamyl-L-cysteine:glycine ligase (ADP-forming), EC 6.3.2.3
   ATP + Glycine + gamma-Glutamylcysteine => Phosphate + H+ + ADP + GSH  (cytosol)
   Genes: CP063121_1_1198

ophthalmate biosynthesis
1. L-Glutamate:L-cysteine gamma-ligase (ADP-forming), EC 6.3.2.2
   ATP + L-Glutamate + L-Cysteine => Phosphate + H+ + ADP + gamma-Glutamylcysteine  (cytosol)
   Genes: CP063121_1_1198
2. gamma-L-Glutamyl-L-cysteine:glycine ligase (ADP-forming), EC 6.3.2.3
   ATP + Glycine + gamma-Glutamylcysteine => Phosphate + H+ + ADP + GSH  (cytosol)
   Genes: CP063121_1_1198

formate oxidation to CO2
1. Formate:NAD+ oxidoreductase, EC 1.17.1.9
   NAD + Formate => CO2 + NADH  (cytosol)
   Genes: CP063121_1_1213

oxalate degradation III
1. Formate:NAD+ oxidoreductase, EC 1.17.1.9
   NAD + Formate => CO2 + NADH  (cytosol)
   Genes: CP063121_1_1213

oxalate degradation VI
1. Formate:NAD+ oxidoreductase, EC 1.17.1.9
   NAD + Formate => CO2 + NADH  (cytosol)
   Genes: CP063121_1_1213

dissimilatory sulfate reduction I (to hydrogen sufide))
1. ATP:sulfate adenylyltransferase, EC 2.7.7.4
   ATP + Sulfate <=> PPi + APS  (cytosol)
   Genes: CP063121_1_1723 and CP063121_1_1724
2. ATP:selenate adenylyltransferase, EC 2.7.7.4
   ATP + Selenate => PPi + H+ + Adenylylselenate  (cytosol)
   Genes: CP063121_1_1723 and CP063121_1_1724

sulfite oxidation III
1. ATP:sulfate adenylyltransferase, EC 2.7.7.4
   ATP + Sulfate <=> PPi + APS  (cytosol)
   Genes: CP063121_1_1723 and CP063121_1_1724
2. ATP:selenate adenylyltransferase, EC 2.7.7.4
   ATP + Selenate => PPi + H+ + Adenylylselenate  (cytosol)
   Genes: CP063121_1_1723 and CP063121_1_1724

sulfate activation for sulfonation
1. ATP:sulfate adenylyltransferase, EC 2.7.7.4
   ATP + Sulfate <=> PPi + APS  (cytosol)
   Genes: CP063121_1_1723 and CP063121_1_1724
2. ATP:selenate adenylyltransferase, EC 2.7.7.4
   ATP + Selenate => PPi + H+ + Adenylylselenate  (cytosol)
   Genes: CP063121_1_1723 and CP063121_1_1724

5,6-dimethylbenzimidazole biosynthesis I (aerobic)
1. ATP:riboflavin 5'-phosphotransferase, EC 2.7.1.26
   Riboflavin + ATP => H+ + ADP + FMN  (cytosol)
   Genes: CP063121_1_305

roseoflavin biosynthesis
1. ATP:riboflavin 5'-phosphotransferase, EC 2.7.1.26
   Riboflavin + ATP => H+ + ADP + FMN  (cytosol)
   Genes: CP063121_1_305

L-arginine degradation IV (arginine decarboxylase/agmatine deiminase pathway)
1. L-arginine carboxy-lyase (agmatine-forming), EC 4.1.1.19
   H+ + L-Arginine => CO2 + Agmatine  (cytosol)
   Genes: CP063121_1_539

putrescine biosynthesis I
1. L-arginine carboxy-lyase (agmatine-forming), EC 4.1.1.19
   H+ + L-Arginine => CO2 + Agmatine  (cytosol)
   Genes: CP063121_1_539

putrescine biosynthesis II
1. L-arginine carboxy-lyase (agmatine-forming), EC 4.1.1.19
   H+ + L-Arginine => CO2 + Agmatine  (cytosol)
   Genes: CP063121_1_539

spermidine biosynthesis III
1. L-arginine carboxy-lyase (agmatine-forming), EC 4.1.1.19
   H+ + L-Arginine => CO2 + Agmatine  (cytosol)
   Genes: CP063121_1_539

arginine dependent acid resistance
1. L-arginine carboxy-lyase (agmatine-forming), EC 4.1.1.19
   H+ + L-Arginine => CO2 + Agmatine  (cytosol)
   Genes: CP063121_1_539

L-arginine degradation III (arginine decarboxylase/agmatinase pathway)
1. L-arginine carboxy-lyase (agmatine-forming), EC 4.1.1.19
   H+ + L-Arginine => CO2 + Agmatine  (cytosol)
   Genes: CP063121_1_539

D-cycloserine biosynthesis
1. acetyl-CoA:L-serine O-acetyltransferase, EC 2.3.1.30
   Acetyl-CoA + L-Serine => CoA + O-Acetyl-L-serine  (cytosol)
   Genes: CP063121_1_1602 or CP063121_1_477

thiamine diphosphate biosynthesis II (Bacillus)
1. ATP:thiamin-phosphate phosphotransferase, EC 2.7.4.16
   H+ + ATP + Thiamine phosphate => TPP + ADP  (cytosol)
   Genes: CP063121_1_1514

thiamine diphosphate biosynthesis I (E. coli)
1. ATP:thiamin-phosphate phosphotransferase, EC 2.7.4.16
   H+ + ATP + Thiamine phosphate => TPP + ADP  (cytosol)
   Genes: CP063121_1_1514

thiamine salvage I
1. ATP:thiamin-phosphate phosphotransferase, EC 2.7.4.16
   H+ + ATP + Thiamine phosphate => TPP + ADP  (cytosol)
   Genes: CP063121_1_1514

putrescine biosynthesis III
1. L-ornithine carboxy-lyase (putrescine-forming), EC 4.1.1.17
   H+ + Ornithine => CO2 + Putrescine  (cytosol)
   Genes: CP063121_1_539

L-tryptophan degradation II (via pyruvate)
1. L-tryptophan indole-lyase (deaminating; pyruvate-forming), EC 4.1.99.1
   H2O + L-Tryptophan => Pyruvate + NH3 + indol  (cytosol)
   Genes: CP063121_1_501
2. 2-iminopropanoate deaminase, EC 3.5.99.10
   H2O + 2-iminiopropanoate => Pyruvate + NH3  (cytosol)

INDOLE-SALVAGE-PWY
1. L-serine hydro-lyase (adding indole; L-tryptophan-forming), EC 4.2.1.122
   L-Serine + indol => H2O + L-Tryptophan  (cytosol)
   Genes: CP063121_1_1403

L-homophenylalanine biosynthesis
1. L-Phenylalanine:2-oxoglutarate aminotransferase, EC 2.6.1.1, 2.6.1.57, 2.6.1.27
   2-Oxoglutarate + L-Phenylalanine <=> L-Glutamate + Phenylpyruvate  (cytosol)
   Genes: CP063121_1_1202 or CP063121_1_1426

D-xylose degradation IV
1. Glycolate:NAD+ oxidoreductase, EC 1.1.1.29
   NAD + Glycolate => H+ + Glyoxalate + NADH  (cytosol)
   Genes: CP063121_1_1623
2. D-Glycerate:NAD+ 2-oxidoreductase, EC 1.1.1.81
   NAD + Glycerate <=> H+ + NADH + Hydroxypyruvate  (cytosol)
   Genes: CP063121_1_1623

jadomycin biosynthesis
1. Acetyl-CoA:carbon-dioxide ligase (ADP-forming), EC 6.4.1.2
   ATP + H2CO3 + Acetyl-CoA => Phosphate + H+ + ADP + Malonyl-CoA  (cytosol)
   Genes: CP063121_1_1682 and (CP063121_1_782 or CP063121_1_951)

glycine biosynthesis IV
1. L-threonine acetaldehyde-lyase (glycine-forming), EC 4.1.2.48, 4.1.2.5
   L-Threonine => Acetaldehyde + Glycine  (cytosol)
2. L-Allothreonine acetaldehyde-lyase, EC 4.1.2.48, 4.1.2.5
   L-Allothreonine <=> Acetaldehyde + Glycine  (cytosol)

D-mannose degradation I
1. D-mannose-6-phosphate aldose-ketose-isomerase, EC 5.3.1.8
   D-mannose-6-phosphate <=> D-fructose-6-phosphate  (cytosol)
   Genes: CP063121_1_1799
2. D-mannose-6-phosphate aldose-ketose-isomerase, EC 5.3.1.8
   D-mannose-6-phosphate <=> 6-O-phosphonato-beta-D-fructofuranose  (cytosol)
   Genes: CP063121_1_1799

urea degradation I
1. Urea:carbon-dioxide ligase (ADP-forming), EC 6.3.4.6
   ATP + H2CO3 + Urea => Phosphate + H+ + ADP + Allophanate  (cytosol)
   Genes: CP063121_1_1267
2. Urea carboxylase, EC 6.3.4.6
   H2O + CO2 + ATP + Urea => Phosphate + 2 H+ + ADP + Allophanate  (cytosol)
   Genes: CP063121_1_1267